A KEGG organism pathway
Organism: Wolbachia endosymbiont of Drosophila simulans wNo (Prokaryotes > Bacteria > Alphaproteobacteria > Wolbachia)
Projected from a reference pathway through KEGG orthologs, so not all of it need apply to this organism.

## Reaction sequence 1 (genes listed for only part of it)
Step 1: GTP => 2,5-Diamino-6-(5-phospho-D-ribosylamino)pyrimidin-4(3H)-one. GTP + 4 H2O <=> Formate + 2,5-Diamino-6-(5-phospho-D-ribosylamino)pyrimidin-4(3H)-one + 2 Orthophosphate (R00425, EC 3.5.4.25). Catalysed by GTP cyclohydrolase II: ribA (wNo_10710).
Step 2: 2,5-Diamino-6-(5-phospho-D-ribosylamino)pyrimidin-4(3H)-one => 5-Amino-6-(5'-phosphoribosylamino)uracil. 2,5-Diamino-6-(5-phospho-D-ribosylamino)pyrimidin-4(3H)-one + H2O <=> 5-Amino-6-(5'-phosphoribosylamino)uracil + Ammonia (R03459, EC 3.5.4.26). Catalysed by diaminohydroxyphosphoribosylaminopyrimidine deaminase / 5-amino-6-(5-phosphoribosylamino)uracil reductase: ribD (wNo_04850).
Step 3: 5-Amino-6-(5'-phosphoribosylamino)uracil => 5-Amino-6-(5'-phospho-D-ribitylamino)uracil. 5-Amino-6-(5'-phospho-D-ribitylamino)uracil + NADP+ <=> 5-Amino-6-(5'-phosphoribosylamino)uracil + NADPH + H+ (R03458, EC 1.1.1.193). Catalysed by diaminohydroxyphosphoribosylaminopyrimidine deaminase / 5-amino-6-(5-phosphoribosylamino)uracil reductase: ribD.
Step 4: 5-Amino-6-(5'-phospho-D-ribitylamino)uracil => 5-Amino-6-(1-D-ribitylamino)uracil. Reaction R07280. No gene is listed for this step.
Step 5: New starting compound: D-Ribulose 5-phosphate => L-3,4-Dihydroxybutan-2-one 4-phosphate. D-Ribulose 5-phosphate <=> L-3,4-Dihydroxybutan-2-one 4-phosphate + Formate (R07281, EC 4.1.99.12). Catalysed by 3,4-dihydroxy 2-butanone 4-phosphate synthase: wNo_08510.
Step 6: 5-Amino-6-(1-D-ribitylamino)uracil + L-3,4-Dihydroxybutan-2-one 4-phosphate => 6,7-Dimethyl-8-(D-ribityl)lumazine. 5-Amino-6-(1-D-ribitylamino)uracil + L-3,4-Dihydroxybutan-2-one 4-phosphate <=> 6,7-Dimethyl-8-(D-ribityl)lumazine + 2 H2O + Orthophosphate (R04457, EC 2.5.1.78). Catalysed by 6,7-dimethyl-8-ribityllumazine synthase: ribH (wNo_00050).
Step 7: 6,7-Dimethyl-8-(D-ribityl)lumazine => Riboflavin. 2 6,7-Dimethyl-8-(D-ribityl)lumazine <=> Riboflavin + 5-Amino-6-(1-D-ribitylamino)uracil (R00066, EC 2.5.1.9). Catalysed by riboflavin synthase: ribE (wNo_07940).
Step 8: Riboflavin => FMN. ATP + Riboflavin <=> ADP + FMN (R00549, EC 2.7.1.26). Catalysed by riboflavin kinase / FMN adenylyltransferase: ribF (wNo_01650).
Step 9: FMN => FAD. ATP + FMN <=> Diphosphate + FAD (R00161, EC 2.7.7.2). Catalysed by riboflavin kinase / FMN adenylyltransferase: ribF.

## Further reactions
- Dimethylallyl phosphate + Reduced FMN => Prenylated FMNH2. Dimethylallyl phosphate + Reduced FMN <=> Prenylated FMNH2 + Orthophosphate (R11225, EC 2.5.1.129). Catalysed by flavin prenyltransferase: ubiX (wNo_04050).

## Compounds on the reference map, across all species
FAD; GTP; FMN; D-Ribulose 5-phosphate; Dimethylallyl diphosphate; Riboflavin; Ribitol; Reduced riboflavin; 5-Amino-6-(5'-phosphoribosylamino)uracil; 2,5-Diamino-6-(5-phospho-D-ribosylamino)pyrimidin-4(3H)-one; FADH2; Prenol; Lumichrome; Reduced FMN; Dimethylbenzimidazole; 6,7-Dimethyl-8-(D-ribityl)lumazine; 5-Amino-6-(5'-phospho-D-ribitylamino)uracil; 5-Amino-6-(1-D-ribitylamino)uracil; 7-Hydroxy-6-methyl-8-ribityllumazine; L-3,4-Dihydroxybutan-2-one 4-phosphate; 2-Amino-5-formylamino-6-(5-phospho-D-ribosylamino)pyrimidin-4(3H)-one; 2,5-Diamino-6-(5-phospho-D-ribitylamino)pyrimidin-4(3H)-one; Dimethylallyl phosphate; Prenylated FMNH2

The pathway described above: Riboflavin metabolism - Wolbachia endosymbiont of Drosophila simulans wNo
KEGG pathway wed00740
Class: Metabolism > Metabolism of cofactors and vitamins

## Related pathways
- Pentose phosphate pathway; Pentose and glucuronate interconversions; Purine metabolism; Porphyrin metabolism; Terpenoid backbone biosynthesis
